Nicotinate and nicotinamide metabolism in Campylobacter jejuni 32488
Subsystem of 1338035.3 (emmamglass/Bacterial_Pathogens_GENRE_Database), a genome-scale metabolic model of Campylobacter jejuni 32488. It holds 11 reactions and 12 genes.
The model file names no subsystems; reactions are grouped by the subsystem or pathway that their identifiers have in BiGG, VMH, KEGG or MetaCyc, so a group may be only a fragment of its pathway.
Gene identifiers with a prefix, such as cje:Cj1062, appear to be sequence matches in KEGG and can belong to other species.

- Nicotinamide ribonucleotide + H2O <-> NH3 + Nicotinate ribonucleotide in the cytosol. Nicotinamide-D-ribonucleotide amidohydrolase (EC 3.5.1.42), encoded by cje:Cj1062.
- Nicotinate ribonucleotide + PPi <-> PRPP + Niacin in the cytosol. Nicotinate Phosphoribosyltransferase (EC 2.4.2.11), encoded by aaxa:NCTC10138_01451 or cjs:CJS3_0219.
- Nicotinamide + H2O <-> NH3 + Niacin in the cytosol. Nicotinamidase (EC 3.5.1.19, 3.5.1.4), encoded by cpel:CPEL_0209.
- ATP + Nicotinate ribonucleotide -> Deamido-NAD + PPi in the cytosol. Atp:Nicotinamide-Nucleotide Adenylyltransferase, Nucleus (EC 2.7.7.1, 2.7.7.18), encoded by ccv:CCV52592_1250 or cjz:M635_02695.
- ATP + NH3 + Deamido-NAD -> NAD + PPi + AMP + 2 H+ in the cytosol. Nad(+) Synthetase (EC 6.3.1.5, 6.3.5.1), encoded by cje:Cj0810.
- H2O + Nicotinate ribonucleotide -> Nicotinate D-ribonucleoside + Phosphate in the cytosol. Nicotinate D-ribonucleotide phosphohydrolase (EC 3.1.3.5), encoded by cjz:M635_05760.
- ATP + Nicotinamide ribonucleotide <-> NAD + PPi in the cytosol. Atp:Nicotinamide-Nucleotide Adenylyltransferase, Nucleus (EC 2.7.7.1, 2.7.7.18), encoded by ccv:CCV52592_1250 or cjz:M635_02695.
- H2O + Nicotinamide ribonucleotide <-> N-Ribosylnicotinamide + Phosphate in the cytosol. Nicotinamide ribonucleotide phosphohydrolase (EC 3.1.3.5), encoded by cjz:M635_05760.
- H2O + N-Ribosylnicotinamide -> beta-D-Ribofuranose + H+ + Nicotinamide in the cytosol. N-ribosylnicotinamide ribohydrolase (EC 3.2.2.-, 3.2.2.1), encoded by clr:UPTC16701_1313 or cln:UPTC3659_1553.
- ATP + NAD <-> NADP + ADP + H+ in the cytosol. Rxnbwi-19.X (EC 2.7.1.23), encoded by cju:C8J_0600.
- Iminoaspartate + Glycerone-phosphate -> Quinolinate + 2 H2O + Phosphate + H+ in the cytosol. Quinolinate Synthase (EC 2.5.1.72), encoded by saga:M5M_19155.